Purine and Pyrimidine Biosynthesis in Bifidobacterium gallicum DSM 20093 LMG 11596
Subsystem of EMBL GEMs Bifidobacterium gallicum DSM 20093 LMG 11596, a genome-scale metabolic model of Bifidobacterium gallicum DSM 20093 LMG 11596. It holds 22 reactions and 23 genes.
The model file names no subsystems; reactions are grouped by the subsystem or pathway that their identifiers have in BiGG, VMH, KEGG or MetaCyc, so a group may be only a fragment of its pathway.

- L-Aspartate + GTP + IMP -> N6-(1,2-Dicarboxyethyl)-AMP + GDP + 2 H+ + Phosphate in the cytosol. Adenylosuccinate synthase (EC 6.3.4.4), encoded by WP_006295540.1.
- N6-(1,2-Dicarboxyethyl)-AMP <-> AMP + Fumarate in the cytosol. Adenylsuccinate lyase (EC 4.3.2.2), encoded by WP_006294858.1.
- (S)-2-[5-Amino-1-(5-phospho-D-ribosyl)imidazole-4-carboxamido]succinate <-> 5-Amino-1-(5-Phospho-D-ribosyl)imidazole-4-carboxamide + Fumarate in the cytosol. Adenylosuccinate lyase (EC 4.3.2.2), encoded by WP_006294858.1.
- 10-Formyltetrahydrofolate + 5-Amino-1-(5-Phospho-D-ribosyl)imidazole-4-carboxamide <-> 5-Formamido-1-(5-phospho-D-ribosyl)imidazole-4-carboxamide + 5,6,7,8-Tetrahydrofolate in the cytosol. Phosphoribosylaminoimidazolecarboxamide formyltransferase (EC 2.1.2.3), encoded by WP_044085020.1.
- H2O + IMP <-> 5-Formamido-1-(5-phospho-D-ribosyl)imidazole-4-carboxamide in the cytosol. IMP cyclohydrolase (EC 3.5.4.10), encoded by WP_044085020.1.
- 5-amino-1-(5-phospho-D-ribosyl)imidazole + ATP + Bicarbonate -> 5-phosphoribosyl-5-carboxyaminoimidazole + ADP + H+ + Phosphate in the cytosol. Phosphoribosylaminoimidazole carboxylase (EC 6.3.4.18), no gene assigned.
- 5-amino-1-(5-phospho-D-ribosyl)imidazole-4-carboxylate <-> 5-phosphoribosyl-5-carboxyaminoimidazole in the cytosol. Phosphoribosylaminoimidazole carboxylase (mutase rxn) (EC 5.4.99.18), encoded by WP_006295030.1.
- L-Aspartate + Carbamoyl phosphate -> N-Carbamoyl-L-aspartate + H+ + Phosphate in the cytosol. Aspartate carbamoyltransferase (EC 2.1.3.2), encoded by WP_006294139.1 and WP_044085080.1.
- (S)-Dihydroorotate + H2O <-> N-Carbamoyl-L-aspartate + H+ in the cytosol. Dihydroorotase (EC 3.5.2.3), encoded by WP_006294140.1.
- ATP + L-Glutamine + H2O + UTP -> ADP + CTP + L-Glutamate + 2 H+ + Phosphate in the cytosol. CTP synthase (glutamine) (EC 6.3.4.2), encoded by WP_044084982.1.
- (S)-Dihydroorotate + Menaquinone 8 -> Menaquinol 8 + Orotate in the cytosol. Dihydroorotic acid (menaquinone-8), encoded by WP_006294414.1 or (WP_006294142.1 and WP_044085083.1).
- Orotidine 5'-phosphate + Diphosphate <-> Orotate + 5-Phospho-alpha-D-ribose 1-diphosphate in the cytosol. Orotate phosphoribosyltransferase (EC 2.4.2.10), encoded by WP_044084999.1.
- L-Glutamine + H2O + 5-Phospho-alpha-D-ribose 1-diphosphate -> L-Glutamate + Diphosphate + 5-Phospho-beta-D-ribosylamine in the cytosol. Glutamine phosphoribosyldiphosphate amidotransferase (EC 2.4.2.14), encoded by WP_006294260.1 or WP_006295014.1.
- ATP + Glycine + 5-Phospho-beta-D-ribosylamine <-> ADP + N1-(5-Phospho-D-ribosyl)glycinamide + H+ + Phosphate in the cytosol. Phosphoribosylglycinamide synthase (EC 6.3.4.13), encoded by WP_006295016.1.
- ATP + Formate + N1-(5-Phospho-D-ribosyl)glycinamide -> ADP + N2-Formyl-N1-(5-phospho-D-ribosyl)glycinamide + H+ + Phosphate in the cytosol. GAR transformylase-T (EC 2.1.2.-), encoded by WP_006295000.1.
- ATP + N2-Formyl-N1-(5-phospho-D-ribosyl)glycinamide + L-Glutamine + H2O -> ADP + 2-(Formamido)-N1-(5-phospho-D-ribosyl)acetamidine + L-Glutamate + H+ + Phosphate in the cytosol. Phosphoribosylformylglycinamidine synthase (EC 6.3.5.3), encoded by WP_044084439.1.
- (S)-Dihydroorotate + O2 -> Hydrogen peroxide + Orotate in the cytosol. Dihydoorotic acid dehydrogenase  irreversible (EC 1.3.99.11), encoded by WP_006294414.1 or (WP_006294142.1 and WP_044085083.1).
- H2O + IMP + Nicotinamide adenine dinucleotide -> H+ + Nicotinamide adenine dinucleotide - reduced + Xanthosine 5'-phosphate in the cytosol. IMP dehydrogenase (EC 1.1.1.205), encoded by WP_006294667.1.
- ATP + Ammonium + Xanthosine 5'-phosphate -> AMP + GMP + 2 H+ + Diphosphate in the cytosol. GMP synthase (EC 6.3.5.2), encoded by WP_044085185.1.
- ATP + L-Glutamine + H2O + Xanthosine 5'-phosphate -> AMP + L-Glutamate + GMP + 2 H+ + Diphosphate in the cytosol. GMP synthase (EC 6.3.5.2), encoded by WP_006294033.1 or WP_044085185.1.
- H+ + Orotidine 5'-phosphate -> CO2 + UMP in the cytosol. Orotidine-5'-phosphate decarboxylase (EC 4.1.1.23), encoded by WP_006294141.1 or WP_006294875.1.
- 5-amino-1-(5-phospho-D-ribosyl)imidazole-4-carboxylate + L-Aspartate + ATP -> (S)-2-[5-Amino-1-(5-phospho-D-ribosyl)imidazole-4-carboxamido]succinate + ADP + H+ + Phosphate in the cytosol. Phosphoribosylaminoimidazolesuccinocarboxamide synthase (EC 6.3.2.6), encoded by WP_006295001.1.